Chloroalkane and chloroalkene degradation - Sphingobium sp. JS3065
KEGG pathway spjs00625
Organism: Sphingobium sp. JS3065 (Prokaryotes > Bacteria > Alphaproteobacteria > Sphingobium)
Genes are placed on KEGG's reference pathway by orthology. The organism may not use every step.
Only part of this genome's gene assignments is listed here.
Class: Metabolism > Xenobiotics biodegradation and metabolism

Reactions
* Chloroacetaldehyde => Chloroacetic acid. Chloroacetaldehyde + NAD+ + H2O <=> Chloroacetic acid + NADH + H+ (R05286, EC 1.2.1.3). Catalysed by aldehyde dehydrogenase (NAD+): NUH86_18280.
* trans-3-Chloro-2-propene-1-ol => trans-3-Chloroallyl aldehyde. trans-3-Chloro-2-propene-1-ol + NAD+ <=> trans-3-Chloroallyl aldehyde + NADH + H+ (R05233, EC 1.1.1.1). Catalysed by S-(hydroxymethyl)glutathione dehydrogenase / alcohol dehydrogenase: NUH86_19705.
* trans-3-Chloroallyl aldehyde => trans-3-Chloroacrylic acid. trans-3-Chloroallyl aldehyde + H2O <=> trans-3-Chloroacrylic acid + 2 H+ (R05237, EC 1.2.1.3). Catalysed by aldehyde dehydrogenase (NAD+): NUH86_18280.
* cis-3-Chloro-2-propene-1-ol => cis-3-Chloroallyl aldehyde. cis-3-Chloro-2-propene-1-ol + NAD+ <=> cis-3-Chloroallyl aldehyde + NADH + H+ (R05234, EC 1.1.1.1). Catalysed by S-(hydroxymethyl)glutathione dehydrogenase / alcohol dehydrogenase: NUH86_19705.
* cis-3-Chloroallyl aldehyde => cis-3-Chloroacrylic acid. cis-3-Chloroallyl aldehyde + H2O <=> cis-3-Chloroacrylic acid + 2 H+ (R05238, EC 1.2.1.3). Catalysed by aldehyde dehydrogenase (NAD+): NUH86_18280.
